One subsystem of AGORA2 Enterococcus faecalis ATCC 29212, a genome-scale metabolic model of Enterococcus faecalis ATCC 29212, version 2.01: 21 reactions and 33 genes.

1. ATP:erythritol 4-phosphotransferase
   ATP + Erythritol ⇌ ADP + D-Erythritol 4-phosphate  (cytosol)
   Genes: WP_002357138.1 or BQ6123_RS03825

2. Fructose-2, 6-Bisphosphate 2-Phosphatase, EC 3.1.3.46
   beta-D-fructofuranose 2,6-bisphosphate(4-) + H2O → D-Fructose 6-phosphate + phosphate  (cytosol)
   Genes: BQ6123_RS10970

3. ADP:D-fructose-6-phosphate 1-phosphotransferase
   ADP + D-Fructose 6-phosphate ⇌ AMP + D-Fructose 1,6-bisphosphate + H+  (cytosol)
   Genes: BQ6123_RS12585 or WP_010713779.1

4. ITP:D-fructose-6-phosphate 1-phosphotransferase
   D-Fructose 6-phosphate + ITP(3-) ⇌ D-Fructose 1,6-bisphosphate + H+ + IDP(3-)  (cytosol)
   Genes: BQ6123_RS06355

5. mannitol-1-phosphate 5-dehydrogenase, EC 1.1.1.17
   D-Mannitol 1-phosphate + NAD+ ⇌ D-Fructose 6-phosphate + H+ + NADH  (cytosol)
   Genes: (BQ6123_RS07285 or WP_002355280.1) or (WP_002355280.1 or BQ6123_RS07285)

6. Mannose-6-Phosphate Isomerase, EC 5.3.1.8
   D-Mannose 6-phosphate ⇌ D-Fructose 6-phosphate  (cytosol)
   Genes: WP_002356580.1 or BQ6123_RS08770

7. sorbitol-6-phosphate dehydrogenase, EC 1.1.1.140
   NAD+ + D-Sorbitol 6-phosphate ⇌ D-Fructose 6-phosphate + H+ + NADH  (cytosol)
   Genes: (WP_002355987.1 or BQ6123_RS11370) or (BQ6123_RS11370 or WP_002355987.1)

8. UTP:D-Fructose-6-Phosphate 1-Phosphotransferase
   D-Fructose 6-phosphate + UTP → D-Fructose 1,6-bisphosphate + H+ + UDP  (cytosol)
   Genes: BQ6123_RS06355

9. Fucokinase, EC 2.7.1.52
   ATP + L-fucose → ADP + L-Fucose 1-phosphate + H+  (cytosol)
   Genes: WP_010713883.1 or WP_010775586.1 or BQ6123_RS06460 or BQ6123_RS06585

10. Hexokinase (D-Mannose:ATP), EC 2.7.1.1, 2.7.1.7
   ATP + D-Mannose → ADP + H+ + D-Mannose 6-phosphate  (cytosol)

11. Phosphomannomutase, EC 5.4.2.8
   D-Mannose 1-phosphate ⇌ D-Mannose 6-phosphate  (cytosol)
   Genes: BQ6123_RS09410

12. L-rhamnose isomerase, EC 5.3.1.14
   L-Rhamnose ⇌ L-Rhamnulose  (cytosol)
   Genes: (BQ6123_RS07180 or WP_002355309.1) or (WP_002355309.1 or BQ6123_RS07180)

13. rhamnulokinase, EC 2.7.1.5
   ATP + L-Rhamnulose → ADP + H+ + L-Rhamnulose 1-phosphate  (cytosol)
   Genes: WP_010713576.1 or BQ6123_RS07185

14. Rhamnulose-1-phosphate aldolase, EC 4.1.2.19
   L-Rhamnulose 1-phosphate ⇌ Dihydroxyacetone phosphate + (S)-lactaldehyde  (cytosol)
   Genes: BQ6123_RS07175 or WP_075551733.1

15. D-Fructose 1-Phosphate D-Glyceraldehyde-3-Phosphate-Lyase, EC 4.1.2.13
   D-Fructose 1-phosphate ⇌ Dihydroxyacetone phosphate + D-Glyceraldehyde  (cytosol)
   Genes: BQ6123_RS00600

16. Triokinase, EC 2.7.1.28
   ATP + D-Glyceraldehyde → ADP + Glyceraldehyde 3-phosphate + H+  (cytosol)
   Genes: WP_010825467.1 or BQ6123_RS08500

17. salicylaldehyde:NAD+ oxidoreductase
   H2O + NAD+ + Salicylaldehyde ⇌ 2 H+ + NADH + Salicylic acid, o-Hydroxybenzoic acid  (cytosol)
   Genes: BQ6123_RS00675 or WP_010713505.1

18. xylose isomerase, EC 5.3.1.5
   D-glucose ⇌ D-Fructose  (cytosol)
   Genes: BQ6123_RS01870 or WP_002357685.1

19. Hexokinase (D-Fructose:ATP), EC 2.7.1.1, 2.7.1.4
   ATP + D-Fructose → ADP + D-Fructose 6-phosphate + H+  (cytosol)
   Genes: WP_010713508.1 or BQ6123_RS00655

20. Ketohexokinase, EC 2.7.1.3
   ATP + D-Fructose → ADP + D-Fructose 1-phosphate + H+  (cytosol)
   Genes: BQ6123_RS10625

21. UTP:D-Tagatose 6-phosphate 1-phosphotransferase
   D-Tagatose 6-phosphate + UTP ⇌ H+ + D-Tagatose 1,6-biphosphate + UDP  (cytosol)
   Genes: BQ6123_RS06355

Genes: BQ6123_RS12585, WP_010713779.1, WP_002357138.1, BQ6123_RS03825, BQ6123_RS00600, BQ6123_RS10970, WP_010713883.1, WP_010775586.1, BQ6123_RS06460, BQ6123_RS06585, WP_010713508.1, BQ6123_RS00655, BQ6123_RS06355, BQ6123_RS10625, BQ6123_RS07285, WP_002355280.1, WP_002356580.1, BQ6123_RS08770, BQ6123_RS09410, BQ6123_RS07180, WP_002355309.1, WP_010713576.1, BQ6123_RS07185, BQ6123_RS07175, WP_075551733.1, WP_002355987.1, BQ6123_RS11370, BQ6123_RS00675, WP_010713505.1, WP_010825467.1, BQ6123_RS08500, BQ6123_RS01870, WP_002357685.1

Subsystem: Fructose and mannose metabolism